# Metabolic pathways - Thermococcus nautili (part 1 of 3)
KEGG pathway tnu01100
Organism: Thermococcus nautili (Prokaryotes > Archaea > Methanobacteriota > Thermococcus)
Derived from the reference map by orthology, which does not show that the pathway is active here.
Class: Pathway map

Glycolysis (Embden-Meyerhof pathway), glucose => pyruvate (module M00001, complete in this genome)
Step 1: alpha-D-Glucose <=> alpha-D-Glucose 6-phosphate. alpha-D-Glucose + ADP <=> alpha-D-Glucose 6-phosphate + AMP (R09085, EC 2.7.1.147). Catalysed by ADP-dependent phosphofructokinase/glucokinase: BD01_0151, BD01_1045.
Step 2: alpha-D-Glucose 6-phosphate <=> D-Fructose 6-phosphate (R13199, EC 5.3.1.9). Catalysed by glucose-6-phosphate isomerase, archaeal: BD01_0150.
Step 3: D-Fructose 6-phosphate <=> D-Fructose 1,6-bisphosphate. ADP + D-Fructose 6-phosphate <=> AMP + D-Fructose 1,6-bisphosphate (R05805, EC 2.7.1.146). Catalysed by ADP-dependent phosphofructokinase/glucokinase: BD01_0151, BD01_1045.
Step 4: D-Fructose 1,6-bisphosphate <=> Glycerone phosphate + D-Glyceraldehyde 3-phosphate (R01068, EC 4.1.2.13). Catalysed by fructose 1,6-bisphosphate aldolase/phosphatase: BD01_1963; fructose-bisphosphate aldolase, class I: BD01_0842.
Step 5: Glycerone phosphate <=> D-Glyceraldehyde 3-phosphate. D-Glyceraldehyde 3-phosphate <=> Glycerone phosphate (R01015, EC 5.3.1.1). Catalysed by triosephosphate isomerase (TIM): BD01_1836.
Step 6: D-Glyceraldehyde 3-phosphate <=> 3-Phospho-D-glyceroyl phosphate. D-Glyceraldehyde 3-phosphate + Orthophosphate + NAD+ <=> 3-Phospho-D-glyceroyl phosphate + NADH + H+ (R01061, EC 1.2.1.59). Catalysed by glyceraldehyde-3-phosphate dehydrogenase (NAD(P)+) (phosphorylating): BD01_0756. Alternatively: D-Glyceraldehyde 3-phosphate + Orthophosphate + NADP+ <=> 3-Phospho-D-glyceroyl phosphate + NADPH + H+ (R01063, EC 1.2.1.59). Catalysed by glyceraldehyde-3-phosphate dehydrogenase (NAD(P)+) (phosphorylating): BD01_0756.
Step 7: 3-Phospho-D-glyceroyl phosphate <=> 3-Phospho-D-glycerate. ATP + 3-Phospho-D-glycerate <=> ADP + 3-Phospho-D-glyceroyl phosphate (R01512, EC 2.7.2.3). Catalysed by phosphoglycerate kinase: BD01_1068.
* Alternative to steps 6-7: D-Glyceraldehyde 3-phosphate <=> 3-Phospho-D-glycerate. D-Glyceraldehyde 3-phosphate + H2O + 2 Oxidized ferredoxin <=> 3-Phospho-D-glycerate + 2 H+ + 2 Reduced ferredoxin (R07159, EC 1.2.7.6). Catalysed by glyceraldehyde-3-phosphate dehydrogenase (ferredoxin): BD01_1964.
Step 8: 3-Phospho-D-glycerate <=> 2-Phospho-D-glycerate. 2-Phospho-D-glycerate <=> 3-Phospho-D-glycerate (R01518, EC 5.4.2.12). Catalysed by 2,3-bisphosphoglycerate-independent phosphoglycerate mutase: BD01_0264.
Step 9: 2-Phospho-D-glycerate <=> Phosphoenolpyruvate. 2-Phospho-D-glycerate <=> Phosphoenolpyruvate + H2O (R00658, EC 4.2.1.11). Catalysed by enolase 1/2/3: BD01_1864, BD01_2196.
Step 10: Phosphoenolpyruvate <=> Pyruvate. ATP + Pyruvate <=> ADP + Phosphoenolpyruvate (R00200, EC 2.7.1.40). Catalysed by pyruvate kinase: BD01_0552.

Gluconeogenesis, oxaloacetate => fructose-6P (module M00003, complete in this genome)
Step 1: Oxaloacetate <=> Phosphoenolpyruvate. GTP + Oxaloacetate <=> GDP + Phosphoenolpyruvate + CO2 (R00431, EC 4.1.1.32). Catalysed by phosphoenolpyruvate carboxykinase (GTP): BD01_0027. Alternatively: ITP + Oxaloacetate <=> IDP + Phosphoenolpyruvate + CO2 (R00726, EC 4.1.1.32). Catalysed by phosphoenolpyruvate carboxykinase (GTP): BD01_0027.
Step 2: Phosphoenolpyruvate <=> 2-Phospho-D-glycerate. Reaction R00658 (BD01_1864, BD01_2196), as in step 9 of module M00001.
Step 3: 2-Phospho-D-glycerate <=> 3-Phospho-D-glycerate. Reaction R01518 (BD01_0264), as in step 8 of module M00001.
Step 4: 3-Phospho-D-glycerate <=> 3-Phospho-D-glyceroyl phosphate. Reaction R01512 (BD01_1068), as in step 7 of module M00001.
Step 5: 3-Phospho-D-glyceroyl phosphate <=> D-Glyceraldehyde 3-phosphate. Reaction R01061 (BD01_0756), as in step 6 of module M00001. Alternatively: Reaction R01063 (BD01_0756), as in step 6 of module M00001.
Step 6: D-Glyceraldehyde 3-phosphate <=> Glycerone phosphate. Reaction R01015 (BD01_1836), as in step 5 of module M00001.
Step 7: Glycerone phosphate + D-Glyceraldehyde 3-phosphate <=> D-Fructose 1,6-bisphosphate. Reaction R01068 (BD01_1963, BD01_0842), as in step 4 of module M00001.
Step 8: D-Fructose 1,6-bisphosphate <=> D-Fructose 6-phosphate. D-Fructose 1,6-bisphosphate + H2O <=> D-Fructose 6-phosphate + Orthophosphate (R00762, EC 3.1.3.11). Catalysed by fructose 1,6-bisphosphate aldolase/phosphatase: BD01_1963.

C5 isoprenoid biosynthesis, mevalonate pathway, archaea (module M00849, complete in this genome)
Step 1: Acetyl-CoA <=> Acetoacetyl-CoA. 2 Acetyl-CoA <=> CoA + Acetoacetyl-CoA (R00238, EC 2.3.1.9). Catalysed by acetyl-CoA C-acetyltransferase: BD01_1729.
Step 2: Acetoacetyl-CoA + Acetyl-CoA <=> (S)-3-Hydroxy-3-methylglutaryl-CoA. (S)-3-Hydroxy-3-methylglutaryl-CoA + CoA <=> Acetyl-CoA + H2O + Acetoacetyl-CoA (R01978, EC 2.3.3.10). Catalysed by hydroxymethylglutaryl-CoA synthase: BD01_1730.
Step 3: (S)-3-Hydroxy-3-methylglutaryl-CoA <=> (R)-Mevalonate. (R)-Mevalonate + CoA + 2 NADP+ <=> (S)-3-Hydroxy-3-methylglutaryl-CoA + 2 NADPH + 2 H+ (R02082, EC 1.1.1.34). Catalysed by hydroxymethylglutaryl-CoA reductase (NADPH): BD01_0308.
Step 4: (R)-Mevalonate <=> (R)-5-Phosphomevalonate. ATP + (R)-Mevalonate <=> ADP + (R)-5-Phosphomevalonate (R02245, EC 2.7.1.36). Catalysed by mevalonate kinase: BD01_2226.
Step 5: (R)-5-Phosphomevalonate <=> trans-Anhydromevalonate 5-phosphate. (R)-5-Phosphomevalonate <=> trans-Anhydromevalonate 5-phosphate + H2O (R12894, EC 4.2.1.182). Catalysed by phosphomecalonate degydratase small subunit: BD01_0420; phosphomecalonate degydratase large subunit: BD01_0421.
Step 6: trans-Anhydromevalonate 5-phosphate <=> Isopentenyl phosphate. trans-Anhydromevalonate 5-phosphate <=> Isopentenyl phosphate + CO2 (R12895, EC 4.1.1.126). Catalysed by flavin prenyltransferase: BD01_0554; anhydromevalonate phosphate decarboxylase: BD01_0317.
Step 7: From the product of step 3: (R)-Mevalonate <=> (R)-Mevalonate 3-phosphate. Reaction R10779. No gene is listed for this step.
Step 8: (R)-Mevalonate 3-phosphate <=> (R)-Mevalonate 3,5-bisphosphate. Reaction R10780. No gene is listed for this step.
Step 9: (R)-Mevalonate 3,5-bisphosphate <=> Isopentenyl phosphate. Reaction R10781. No gene is listed for this step.
Step 10: Isopentenyl phosphate <=> Isopentenyl diphosphate. ATP + Isopentenyl phosphate <=> ADP + Isopentenyl diphosphate (R10093, EC 2.7.4.26). Catalysed by isopentenyl phosphate kinase: BD01_2227.
Step 11: Isopentenyl diphosphate <=> Dimethylallyl diphosphate (R01123, EC 5.3.3.2). Catalysed by isopentenyl-diphosphate Delta-isomerase: BD01_2229.

Coenzyme A biosynthesis, archaea, 2-oxoisovalerate => 4-phosphopantoate => CoA (module M00914, complete in this genome)
Step 1: 3-Methyl-2-oxobutanoic acid <=> 2-Dehydropantoate. 5,10-Methylenetetrahydrofolate + 3-Methyl-2-oxobutanoic acid + H2O <=> Tetrahydrofolate + 2-Dehydropantoate (R01226, EC 2.1.2.11). Catalysed by 3-methyl-2-oxobutanoate hydroxymethyltransferase: BD01_0998.
Step 2: 2-Dehydropantoate <=> (R)-Pantoate. (R)-Pantoate + NADP+ <=> 2-Dehydropantoate + NADPH + H+ (R02472, EC 1.1.1.169). Catalysed by 2-dehydropantoate 2-reductase: BD01_1928.
Step 3: (R)-Pantoate <=> (R)-4-Phosphopantoate. ATP + (R)-Pantoate <=> ADP + (R)-4-Phosphopantoate (R09378, EC 2.7.1.169). Catalysed by pantoate kinase: BD01_1573.
Step 4: (R)-4-Phosphopantoate <=> D-4'-Phosphopantothenate. ATP + (R)-4-Phosphopantoate + beta-Alanine <=> AMP + Diphosphate + D-4'-Phosphopantothenate (R09379, EC 6.3.2.36). Catalysed by 4-phosphopantoate---beta-alanine ligase: BD01_1978.
Step 5: D-4'-Phosphopantothenate <=> (R)-4'-Phosphopantothenoyl-L-cysteine. CTP + D-4'-Phosphopantothenate + L-Cysteine <=> CMP + Diphosphate + (R)-4'-Phosphopantothenoyl-L-cysteine (R04231, EC 6.3.2.5). Catalysed by phosphopantothenoylcysteine decarboxylase / phosphopantothenate---cysteine ligase: BD01_0542.
Step 6: (R)-4'-Phosphopantothenoyl-L-cysteine <=> Pantetheine 4'-phosphate. (R)-4'-Phosphopantothenoyl-L-cysteine <=> Pantetheine 4'-phosphate + CO2 (R03269, EC 4.1.1.36). Catalysed by phosphopantothenoylcysteine decarboxylase / phosphopantothenate---cysteine ligase: BD01_0542.
Step 7: Pantetheine 4'-phosphate <=> Dephospho-CoA. ATP + Pantetheine 4'-phosphate <=> Diphosphate + Dephospho-CoA (R03035, EC 2.7.7.3). Catalysed by pantetheine-phosphate adenylyltransferase: BD01_1837.
Step 8: Dephospho-CoA <=> CoA. GTP + Dephospho-CoA <=> GDP + CoA (R12608, EC 2.7.1.237). Catalysed by GTP-dependent dephospho-CoA kinase: BD01_1507.

Pentose bisphosphate pathway (nucleoside degradation), archaea, nucleoside/NMP => 3-PGA/glycerone phosphate (module M00968, complete in this genome)
Step 1: Uridine <=> alpha-D-Ribose 1-phosphate. Uridine + Orthophosphate <=> Uracil + alpha-D-Ribose 1-phosphate (R01876, EC 2.4.2.3). Catalysed by uridine phosphorylase: BD01_2222.
Step 2: New starting compound: Guanosine <=> alpha-D-Ribose 1-phosphate. Guanosine + Orthophosphate <=> Guanine + alpha-D-Ribose 1-phosphate (R02147, EC 2.4.2.15). Catalysed by guanosine phosphorylase: BD01_2216.
Step 3: alpha-D-Ribose 1-phosphate <=> D-Ribose 1,5-bisphosphate. ADP + alpha-D-Ribose 1-phosphate <=> AMP + D-Ribose 1,5-bisphosphate (R11535, EC 2.7.1.212). Catalysed by alpha-D-ribose-1-phosphate 5-kinase (ADP): BD01_1953.
Step 4: New starting compound: AMP <=> D-Ribose 1,5-bisphosphate. AMP + Orthophosphate <=> Adenine + D-Ribose 1,5-bisphosphate (R10836, EC 2.4.2.57). Catalysed by AMP phosphorylase: BD01_1010.
Step 5: New starting compound: CMP <=> D-Ribose 1,5-bisphosphate. CMP + Orthophosphate <=> Cytosine + D-Ribose 1,5-bisphosphate (R10837, EC 2.4.2.57). Catalysed by AMP phosphorylase: BD01_1010.
Step 6: New starting compound: UMP <=> D-Ribose 1,5-bisphosphate. UMP + Orthophosphate <=> Uracil + D-Ribose 1,5-bisphosphate (R10838, EC 2.4.2.57). Catalysed by AMP phosphorylase: BD01_1010.
Step 7: D-Ribose 1,5-bisphosphate <=> D-Ribulose 1,5-bisphosphate (R10555, EC 5.3.1.29). Catalysed by ribose 1,5-bisphosphate isomerase: BD01_1733.
Step 8: D-Ribulose 1,5-bisphosphate <=> 3-Phospho-D-glycerate. D-Ribulose 1,5-bisphosphate + Oxygen <=> 3-Phospho-D-glycerate + 2-Phosphoglycolate (R03140, EC 4.1.1.39). Catalysed by ribulose-bisphosphate carboxylase large chain: BD01_1640.
Step 9: From the product of step 7: D-Ribulose 1,5-bisphosphate <=> D-Ribulose 1-phosphate. Reaction R13090. No gene is listed for this step.
Step 10: D-Ribulose 1-phosphate <=> Glycerone phosphate. Reaction R12696. No gene is listed for this step.

Pyrimidine ribonucleotide biosynthesis, UMP => UDP/UTP,CDP/CTP (module M00052, complete in this genome)
Step 1: UMP <=> UDP. ATP + UMP <=> ADP + UDP (R00158, EC 2.7.4.22). Catalysed by uridylate kinase: BD01_1544.
Step 2: UDP <=> UTP. ATP + UDP <=> ADP + UTP (R00156, EC 2.7.4.6). Catalysed by nucleoside-diphosphate kinase: BD01_0614.
Step 3: UTP <=> CTP. ATP + UTP + Ammonia <=> ADP + Orthophosphate + CTP (R00571, EC 6.3.4.2). Catalysed by CTP synthase: BD01_0360. Alternatively: ATP + UTP + L-Glutamine + H2O <=> ADP + Orthophosphate + CTP + L-Glutamate (R00573, EC 6.3.4.2). Catalysed by CTP synthase: BD01_0360.
Step 4: CTP <=> CDP. ATP + CDP <=> ADP + CTP (R00570, EC 2.7.4.6). Catalysed by nucleoside-diphosphate kinase: BD01_0614.

Molybdenum cofactor biosynthesis, GTP => molybdenum cofactor (module M00880, complete in this genome)
Step 1: GTP <=> (8S)-3',8-Cyclo-7,8-dihydroguanosine 5'-triphosphate. GTP + S-Adenosyl-L-methionine + Reduced acceptor <=> (8S)-3',8-Cyclo-7,8-dihydroguanosine 5'-triphosphate + 5'-Deoxyadenosine + L-Methionine + Acceptor (R09394, EC 4.1.99.22). Catalysed by GTP 3',8-cyclase: BD01_1249.
Step 2: (8S)-3',8-Cyclo-7,8-dihydroguanosine 5'-triphosphate <=> Precursor Z. (8S)-3',8-Cyclo-7,8-dihydroguanosine 5'-triphosphate + H2O <=> Precursor Z + Diphosphate (R11372, EC 4.6.1.17). Catalysed by cyclic pyranopterin monophosphate synthase: BD01_1008.
Step 3: Precursor Z <=> Molybdopterin. Precursor Z + 2 Thiocarboxy-[sulfur-carrier protein] <=> Molybdopterin + 2 Sulfur-carrier protein (R09395, EC 2.8.1.12). Catalysed by molybdopterin synthase catalytic subunit: BD01_1856.
Step 4: Molybdopterin <=> Adenylated molybdopterin. ATP + Molybdopterin <=> Diphosphate + Adenylated molybdopterin (R09726, EC 2.7.7.75). Catalysed by molybdopterin adenylyltransferase: BD01_0589.
Step 5: Adenylated molybdopterin <=> Molybdoenzyme molybdenum cofactor. Adenylated molybdopterin + Molybdate <=> Molybdoenzyme molybdenum cofactor + AMP + H2O (R09735, EC 2.10.1.1). Catalysed by molybdopterin molybdotransferase: BD01_0592, BD01_0824.

Thiamine biosynthesis, archaea, AIR (+ NAD+) => TMP/TPP (module M00896, complete in this genome)
Step 1: Glycine + NAD+ <=> ADP-5-ethyl-4-methylthiazole-2-carboxylate. NAD+ + Glycine + Hydrogen sulfide <=> Nicotinamide + ADP-5-ethyl-4-methylthiazole-2-carboxylate + 3 H2O (R12026, EC 2.4.2.59). Catalysed by sulfide-dependent adenosine diphosphate thiazole synthase: BD01_0513.
Step 2: ADP-5-ethyl-4-methylthiazole-2-carboxylate <=> 2-(2-Carboxy-4-methylthiazol-5-yl)ethyl phosphate. Reaction R10711. No gene is listed for this step.
Step 3: New starting compound: Aminoimidazole ribotide <=> 4-Amino-2-methyl-5-(phosphooxymethyl)pyrimidine. Aminoimidazole ribotide + S-Adenosyl-L-methionine <=> 4-Amino-2-methyl-5-(phosphooxymethyl)pyrimidine + 5'-Deoxyadenosine + L-Methionine + Formate + CO (R03472, EC 4.1.99.17). Catalysed by phosphomethylpyrimidine synthase: BD01_0512.
Step 4: 4-Amino-2-methyl-5-(phosphooxymethyl)pyrimidine <=> 4-Amino-5-hydroxymethyl-2-methylpyrimidine diphosphate. ATP + 4-Amino-2-methyl-5-(phosphooxymethyl)pyrimidine <=> ADP + 4-Amino-5-hydroxymethyl-2-methylpyrimidine diphosphate (R04509, EC 2.7.4.7). Catalysed by hydroxymethylpyrimidine kinase / phosphomethylpyrimidine kinase / thiamine-phosphate diphosphorylase: BD01_0514.
Step 5: 4-Amino-5-hydroxymethyl-2-methylpyrimidine diphosphate + 2-(2-Carboxy-4-methylthiazol-5-yl)ethyl phosphate <=> Thiamin monophosphate. 4-Amino-5-hydroxymethyl-2-methylpyrimidine diphosphate + 2-(2-Carboxy-4-methylthiazol-5-yl)ethyl phosphate <=> Thiamin monophosphate + Diphosphate + CO2 (R10712, EC 2.5.1.3). Catalysed by hydroxymethylpyrimidine kinase / phosphomethylpyrimidine kinase / thiamine-phosphate diphosphorylase: BD01_0514.
Step 6: Thiamin monophosphate <=> Thiamin diphosphate. ATP + Thiamin monophosphate <=> ADP + Thiamin diphosphate (R00617, EC 2.7.4.16). Catalysed by thiamine-monophosphate kinase: BD01_0287.

Adenine ribonucleotide biosynthesis, IMP => ADP,ATP (module M00049, complete in this genome)
Step 1: IMP <=> N6-(1,2-Dicarboxyethyl)-AMP. GTP + IMP + L-Aspartate <=> GDP + Orthophosphate + N6-(1,2-Dicarboxyethyl)-AMP (R01135, EC 6.3.4.4). Catalysed by adenylosuccinate synthase: BD01_0831.
Step 2: N6-(1,2-Dicarboxyethyl)-AMP <=> AMP. N6-(1,2-Dicarboxyethyl)-AMP <=> Fumarate + AMP (R01083, EC 4.3.2.2). Catalysed by adenylosuccinate lyase: BD01_0890.
Step 3: AMP <=> ADP. ATP + AMP <=> 2 ADP (R00127, EC 2.7.4.3). Catalysed by adenylate kinase: BD01_0965, BD01_2173, BD01_2264; adenylate kinase: BD01_1021.
Step 4: ADP <=> ATP. ATP + NDP <=> ADP + Nucleoside triphosphate (R00331, EC 2.7.4.6). Catalysed by nucleoside-diphosphate kinase: BD01_0614.

Polyamine biosynthesis, arginine => agmatine => putrescine => spermidine (module M00133, complete in this genome)
Step 1: L-Arginine <=> Agmatine. L-Arginine <=> Agmatine + CO2 (R00566, EC 4.1.1.19). Catalysed by arginine decarboxylase: BD01_1698.
Step 2: Agmatine <=> Putrescine. Agmatine + H2O <=> Putrescine + Urea (R01157, EC 3.5.3.11). Catalysed by agmatinase: BD01_0221, BD01_0281.
Step 3: New starting compound: S-Adenosyl-L-methionine <=> S-Adenosylmethioninamine. S-Adenosyl-L-methionine + H+ <=> S-Adenosylmethioninamine + CO2 (R00178, EC 4.1.1.50). Catalysed by S-adenosylmethionine decarboxylase: BD01_1390.
Step 4: S-Adenosylmethioninamine + Putrescine <=> Spermidine. S-Adenosylmethioninamine + Putrescine <=> 5'-Methylthioadenosine + Spermidine (R01920, EC 2.5.1.16). Catalysed by spermidine synthase: BD01_1700.

dTDP-L-Rha biosynthesis, Glc-1P => dTDP-L-Rha (module M00793, complete in this genome)
Step 1: D-Glucose 1-phosphate <=> dTDP-glucose. dTTP + D-Glucose 1-phosphate <=> Diphosphate + dTDP-glucose (R02328, EC 2.7.7.24). Catalysed by glucose-1-phosphate thymidylyltransferase: BD01_1484; UDP-N-acetylglucosamine diphosphorylase / glucose-1-phosphate thymidylyltransferase / UDP-N-acetylgalactosamine diphosphorylase / glucosamine-1-phosphate N-acetyltransferase / galactosamine-1-phosphate N-acetyltransferase: BD01_0352.
Step 2: dTDP-glucose <=> dTDP-4-oxo-6-deoxy-D-glucose. dTDP-glucose <=> dTDP-4-oxo-6-deoxy-D-glucose + H2O (R06513, EC 4.2.1.46). Catalysed by dTDP-glucose 4,6-dehydratase: BD01_1485.
Step 3: dTDP-4-oxo-6-deoxy-D-glucose <=> dTDP-4-dehydro-beta-L-rhamnose (R06514, EC 5.1.3.13). Catalysed by dTDP-4-dehydrorhamnose 3,5-epimerase: BD01_1486.
Step 4: dTDP-4-dehydro-beta-L-rhamnose <=> dTDP-L-rhamnose. dTDP-L-rhamnose + NADP+ <=> dTDP-4-dehydro-beta-L-rhamnose + NADPH + H+ (R02777, EC 1.1.1.133). Catalysed by dTDP-4-dehydrorhamnose reductase: BD01_1487.

Glycogen biosynthesis, glucose-1P => glycogen/starch (module M00854, complete in this genome)
Step 1: D-Glucose 1-phosphate <=> UDP-glucose. UTP + D-Glucose 1-phosphate <=> Diphosphate + UDP-glucose (R00289, EC 2.7.7.9). Catalysed by UTP--glucose-1-phosphate uridylyltransferase: BD01_1331, BD01_1482.
Step 2: UDP-glucose <=> Amylose. UDP-glucose + Amylose <=> UDP + Amylose (R00292, EC 2.4.1.242). Catalysed by glycogen synthase: BD01_1443.
Step 3: From the substrate of step 1: D-Glucose 1-phosphate <=> ADP-glucose. Reaction R00948. No gene is listed for this step.
Step 4: ADP-glucose <=> Amylose. ADP-glucose + Amylose <=> ADP + Amylose (R02421, EC 2.4.1.242). Catalysed by glycogen synthase: BD01_1443.
Step 5: Amylose <=> Starch (R02110, EC 2.4.1.18). Catalysed by 1,4-alpha-glucan branching enzyme: BD01_2259.

UDP-GlcNAc biosynthesis, prokaryotes, Fru-6P => UDP-GlcNAc (module M00909, complete in this genome)
Step 1: D-Fructose 6-phosphate <=> D-Glucosamine 6-phosphate. L-Glutamine + D-Fructose 6-phosphate <=> L-Glutamate + D-Glucosamine 6-phosphate (R00768, EC 2.6.1.16). Catalysed by glutamine---fructose-6-phosphate transaminase (isomerizing): BD01_0959, BD01_1345.
Step 2: D-Glucosamine 6-phosphate <=> alpha-D-Glucosamine 1-phosphate. alpha-D-Glucosamine 1-phosphate <=> D-Glucosamine 6-phosphate (R02060, EC 5.4.2.10). Catalysed by phosphoglucosamine mutase: BD01_1214.
Step 3: alpha-D-Glucosamine 1-phosphate <=> N-Acetyl-alpha-D-glucosamine 1-phosphate. Acetyl-CoA + alpha-D-Glucosamine 1-phosphate <=> CoA + N-Acetyl-alpha-D-glucosamine 1-phosphate (R05332, EC 2.3.1.157). Catalysed by UDP-N-acetylglucosamine diphosphorylase / glucose-1-phosphate thymidylyltransferase / UDP-N-acetylgalactosamine diphosphorylase / glucosamine-1-phosphate N-acetyltransferase / galactosamine-1-phosphate N-acetyltransferase: BD01_0352.
Step 4: N-Acetyl-alpha-D-glucosamine 1-phosphate <=> UDP-N-acetyl-alpha-D-glucosamine. UTP + N-Acetyl-alpha-D-glucosamine 1-phosphate <=> Diphosphate + UDP-N-acetyl-alpha-D-glucosamine (R00416, EC 2.7.7.23). Catalysed by UDP-N-acetylglucosamine diphosphorylase / glucose-1-phosphate thymidylyltransferase / UDP-N-acetylgalactosamine diphosphorylase / glucosamine-1-phosphate N-acetyltransferase / galactosamine-1-phosphate N-acetyltransferase: BD01_0352.

Serine biosynthesis, glycerate-3P => serine (module M00020, complete in this genome)
Step 1: 3-Phospho-D-glycerate <=> 3-Phosphonooxypyruvate. 3-Phospho-D-glycerate + NAD+ <=> 3-Phosphonooxypyruvate + NADH + H+ (R01513, EC 1.1.1.95). Catalysed by D-3-phosphoglycerate dehydrogenase / 2-oxoglutarate reductase: BD01_1926.
Step 2: 3-Phosphonooxypyruvate <=> O-Phospho-L-serine. O-Phospho-L-serine + 2-Oxoglutarate <=> 3-Phosphonooxypyruvate + L-Glutamate (R04173, EC 2.6.1.52). Catalysed by phosphoserine transaminase: BD01_2055.
Step 3: O-Phospho-L-serine <=> L-Serine. O-Phospho-L-serine + H2O <=> L-Serine + Orthophosphate (R00582, EC 3.1.3.3). Catalysed by phosphoserine phosphatase: BD01_1138.

C10-C20 isoprenoid biosynthesis, bacteria (module M00364, complete in this genome)
Step 1: Dimethylallyl diphosphate + Isopentenyl diphosphate <=> Geranyl diphosphate. Dimethylallyl diphosphate + Isopentenyl diphosphate <=> Diphosphate + Geranyl diphosphate (R01658, EC 2.5.1.1). Catalysed by geranylgeranyl diphosphate synthase, type I: BD01_2232.
Step 2: Geranyl diphosphate + Isopentenyl diphosphate <=> trans,trans-Farnesyl diphosphate. Geranyl diphosphate + Isopentenyl diphosphate <=> Diphosphate + trans,trans-Farnesyl diphosphate (R02003, EC 2.5.1.10). Catalysed by geranylgeranyl diphosphate synthase, type I: BD01_2232.
Step 3: trans,trans-Farnesyl diphosphate + Isopentenyl diphosphate <=> Geranylgeranyl diphosphate. trans,trans-Farnesyl diphosphate + Isopentenyl diphosphate <=> Diphosphate + Geranylgeranyl diphosphate (R02061, EC 2.5.1.29). Catalysed by geranylgeranyl diphosphate synthase, type I: BD01_2232.

Pentose phosphate pathway, archaea, fructose-6P => ribose-5P (module M00580, complete in this genome)
Step 1: D-Fructose 6-phosphate <=> D-arabino-Hex-3-ulose 6-phosphate. D-arabino-Hex-3-ulose 6-phosphate <=> D-Fructose 6-phosphate (R05339, EC 5.3.1.27). Catalysed by 3-hexulose-6-phosphate synthase / 6-phospho-3-hexuloisomerase: BD01_0222.
Step 2: D-arabino-Hex-3-ulose 6-phosphate <=> D-Ribulose 5-phosphate. D-Ribulose 5-phosphate + Formaldehyde <=> D-arabino-Hex-3-ulose 6-phosphate (R05338, EC 4.1.2.43). Catalysed by 3-hexulose-6-phosphate synthase / 6-phospho-3-hexuloisomerase: BD01_0222.
Step 3: D-Ribulose 5-phosphate <=> D-Ribose 5-phosphate. D-Ribose 5-phosphate <=> D-Ribulose 5-phosphate (R01056, EC 5.3.1.6). Catalysed by ribose 5-phosphate isomerase A: BD01_2268.

GDP-Man biosynthesis, Fru-6P => GDP-Man (module M01000, complete in this genome)
Step 1: D-Fructose 6-phosphate <=> D-Mannose 6-phosphate. D-Mannose 6-phosphate <=> D-Fructose 6-phosphate (R00772, EC 5.3.1.8). Catalysed by mannose-1-phosphate guanylyltransferase / mannose-6-phosphate isomerase: BD01_0154.
Step 2: D-Mannose 6-phosphate <=> D-Mannose 1-phosphate (R01818, EC 5.4.2.8). Catalysed by phosphomannomutase / phosphoglucomutase: BD01_0155.
Step 3: D-Mannose 1-phosphate <=> GDP-mannose. GTP + D-Mannose 1-phosphate <=> Diphosphate + GDP-mannose (R00885, EC 2.7.7.13). Catalysed by mannose-1-phosphate guanylyltransferase: BD01_0025, BD01_0768; mannose-1-phosphate guanylyltransferase / mannose-6-phosphate isomerase: BD01_0154.

UDP-ManNAcA biosynthesis, UDP-GlcNAc => UDP-ManNAcA (module M01014, complete in this genome)
Step 1: UDP-N-acetyl-alpha-D-glucosamine <=> UDP-N-acetyl-D-mannosamine (R00420, EC 5.1.3.14). Catalysed by UDP-N-acetylglucosamine 2-epimerase (non-hydrolysing): BD01_0405.
Step 2: UDP-N-acetyl-D-mannosamine <=> UDP-N-acetyl-D-mannosaminouronate. UDP-N-acetyl-D-mannosamine + 2 NAD+ + H2O <=> UDP-N-acetyl-D-mannosaminouronate + 2 NADH + 2 H+ (R03317, EC 1.1.1.336). Catalysed by UDP-N-acetyl-D-mannosaminuronic acid dehydrogenase: BD01_0406.

De novo purine biosynthesis, PRPP + glutamine => IMP (module M00048, partly present)
Step 1: 5-Phospho-alpha-D-ribose 1-diphosphate + L-Glutamine <=> 5-Phosphoribosylamine. 5-Phosphoribosylamine + Diphosphate + L-Glutamate <=> L-Glutamine + 5-Phospho-alpha-D-ribose 1-diphosphate + H2O (R01072, EC 2.4.2.14). Catalysed by amidophosphoribosyltransferase: BD01_1757.
Step 2: 5-Phosphoribosylamine <=> 5'-Phosphoribosylglycinamide. ATP + 5-Phosphoribosylamine + Glycine <=> ADP + Orthophosphate + 5'-Phosphoribosylglycinamide (R04144, EC 6.3.4.13). Catalysed by phosphoribosylamine---glycine ligase: BD01_1748.
Step 3: 5'-Phosphoribosylglycinamide <=> 5'-Phosphoribosyl-N-formylglycinamide. Formate + ATP + 5'-Phosphoribosylglycinamide <=> ADP + Orthophosphate + 5'-Phosphoribosyl-N-formylglycinamide (R06974, EC 6.3.1.21). Catalysed by phosphoribosylglycinamide formyltransferase 2: BD01_1752.
Step 4: 5'-Phosphoribosyl-N-formylglycinamide <=> 2-(Formamido)-N1-(5'-phosphoribosyl)acetamidine. ATP + 5'-Phosphoribosyl-N-formylglycinamide + L-Glutamine + H2O <=> ADP + Orthophosphate + 2-(Formamido)-N1-(5'-phosphoribosyl)acetamidine + L-Glutamate (R04463, EC 6.3.5.3). Catalysed by phosphoribosylformylglycinamidine synthase subunit PurS: BD01_1745; phosphoribosylformylglycinamidine synthase subunit PurQ / glutaminase: BD01_1744; phosphoribosylformylglycinamidine synthase subunit PurL: BD01_1743.
Step 5: 2-(Formamido)-N1-(5'-phosphoribosyl)acetamidine <=> Aminoimidazole ribotide. ATP + 2-(Formamido)-N1-(5'-phosphoribosyl)acetamidine <=> ADP + Orthophosphate + Aminoimidazole ribotide (R04208, EC 6.3.3.1). Catalysed by phosphoribosylformylglycinamidine cyclo-ligase: BD01_1753.
Step 6: Aminoimidazole ribotide <=> 5-Carboxyamino-1-(5-phospho-D-ribosyl)imidazole. Reaction R07404. No gene is listed for this step.
Step 7: 5-Carboxyamino-1-(5-phospho-D-ribosyl)imidazole <=> 1-(5-Phospho-D-ribosyl)-5-amino-4-imidazolecarboxylate (R07405, EC 5.4.99.18). Catalysed by 5-(carboxyamino)imidazole ribonucleotide mutase: BD01_1751.
Step 8: 1-(5-Phospho-D-ribosyl)-5-amino-4-imidazolecarboxylate <=> 1-(5'-Phosphoribosyl)-5-amino-4-(N-succinocarboxamide)-imidazole. ATP + 1-(5-Phospho-D-ribosyl)-5-amino-4-imidazolecarboxylate + L-Aspartate <=> ADP + Orthophosphate + 1-(5'-Phosphoribosyl)-5-amino-4-(N-succinocarboxamide)-imidazole (R04591, EC 6.3.2.6). Catalysed by phosphoribosylaminoimidazole-succinocarboxamide synthase: BD01_0511, BD01_1756.
Step 9: 1-(5'-Phosphoribosyl)-5-amino-4-(N-succinocarboxamide)-imidazole <=> 1-(5'-Phosphoribosyl)-5-amino-4-imidazolecarboxamide. 1-(5'-Phosphoribosyl)-5-amino-4-(N-succinocarboxamide)-imidazole <=> Fumarate + 1-(5'-Phosphoribosyl)-5-amino-4-imidazolecarboxamide (R04559, EC 4.3.2.2). Catalysed by adenylosuccinate lyase: BD01_0890.
Step 10: 1-(5'-Phosphoribosyl)-5-amino-4-imidazolecarboxamide <=> 1-(5'-Phosphoribosyl)-5-formamido-4-imidazolecarboxamide. Formate + ATP + 1-(5'-Phosphoribosyl)-5-amino-4-imidazolecarboxamide <=> ADP + Orthophosphate + 1-(5'-Phosphoribosyl)-5-formamido-4-imidazolecarboxamide (R06975, EC 6.3.4.23). Catalysed by 5-formaminoimidazole-4-carboxamide-1-(beta)-D-ribofuranosyl 5'-monophosphate synthetase: BD01_0510, BD01_1742, BD01_1747.
Step 11: 1-(5'-Phosphoribosyl)-5-formamido-4-imidazolecarboxamide <=> IMP. IMP + H2O <=> 1-(5'-Phosphoribosyl)-5-formamido-4-imidazolecarboxamide (R01127, EC 3.5.4.10). Catalysed by IMP cyclohydrolase: BD01_0509.

Deoxyribonucleotide biosynthesis, ADP/GDP/CDP/UDP => dATP/dGTP/dCTP/dUTP (module M00053, partly present)
Step 1: ADP <=> dADP. dADP + Thioredoxin disulfide + H2O <=> Thioredoxin + ADP (R02017, EC 1.17.4.1). Catalysed by ribonucleoside-diphosphate reductase alpha chain: BD01_1469.
Step 2: dADP <=> dATP. ATP + dADP <=> ADP + dATP (R01137, EC 2.7.4.6). Catalysed by nucleoside-diphosphate kinase: BD01_0614.
Step 3: New starting compound: GDP <=> dGDP. dGDP + Thioredoxin disulfide + H2O <=> GDP + Thioredoxin (R02019, EC 1.17.4.1). Catalysed by ribonucleoside-diphosphate reductase alpha chain: BD01_1469.
Step 4: dGDP <=> dGTP. ATP + dGDP <=> ADP + dGTP (R01857, EC 2.7.4.6). Catalysed by nucleoside-diphosphate kinase: BD01_0614.
Step 5: New starting compound: CDP <=> dCDP. dCDP + Thioredoxin disulfide + H2O <=> Thioredoxin + CDP (R02024, EC 1.17.4.1). Catalysed by ribonucleoside-diphosphate reductase alpha chain: BD01_1469.
Step 6: dCDP <=> dCTP. ATP + dCDP <=> ADP + dCTP (R02326, EC 2.7.4.6). Catalysed by nucleoside-diphosphate kinase: BD01_0614.
Step 7: New starting compound: UDP <=> dUDP. dUDP + Thioredoxin disulfide + H2O <=> Thioredoxin + UDP (R02018, EC 1.17.4.1). Catalysed by ribonucleoside-diphosphate reductase alpha chain: BD01_1469.
Step 8: dUDP <=> dUTP. ATP + dUDP <=> ADP + dUTP (R02331, EC 2.7.4.6). Catalysed by nucleoside-diphosphate kinase: BD01_0614.

Riboflavin biosynthesis, plants and bacteria, GTP => riboflavin/FMN/FAD (module M00125, partly present)
Step 1: GTP <=> 2,5-Diamino-6-(5-phospho-D-ribosylamino)pyrimidin-4(3H)-one. GTP + 4 H2O <=> Formate + 2,5-Diamino-6-(5-phospho-D-ribosylamino)pyrimidin-4(3H)-one + 2 Orthophosphate (R00425, EC 3.5.4.25). Catalysed by 3,4-dihydroxy 2-butanone 4-phosphate synthase / GTP cyclohydrolase II: BD01_0506.
Step 2: 2,5-Diamino-6-(5-phospho-D-ribosylamino)pyrimidin-4(3H)-one <=> 5-Amino-6-(5'-phosphoribosylamino)uracil. 2,5-Diamino-6-(5-phospho-D-ribosylamino)pyrimidin-4(3H)-one + H2O <=> 5-Amino-6-(5'-phosphoribosylamino)uracil + Ammonia (R03459, EC 3.5.4.26). Catalysed by diaminohydroxyphosphoribosylaminopyrimidine deaminase / 5-amino-6-(5-phosphoribosylamino)uracil reductase: BD01_0504.
Step 3: 5-Amino-6-(5'-phosphoribosylamino)uracil <=> 5-Amino-6-(5'-phospho-D-ribitylamino)uracil. 5-Amino-6-(5'-phospho-D-ribitylamino)uracil + NADP+ <=> 5-Amino-6-(5'-phosphoribosylamino)uracil + NADPH + H+ (R03458, EC 1.1.1.193). Catalysed by diaminohydroxyphosphoribosylaminopyrimidine deaminase / 5-amino-6-(5-phosphoribosylamino)uracil reductase: BD01_0504.
Step 4: 5-Amino-6-(5'-phospho-D-ribitylamino)uracil <=> 5-Amino-6-(1-D-ribitylamino)uracil. Reaction R07280. No gene is listed for this step.
Step 5: New starting compound: D-Ribulose 5-phosphate <=> L-3,4-Dihydroxybutan-2-one 4-phosphate. D-Ribulose 5-phosphate <=> L-3,4-Dihydroxybutan-2-one 4-phosphate + Formate (R07281, EC 4.1.99.12). Catalysed by 3,4-dihydroxy 2-butanone 4-phosphate synthase / GTP cyclohydrolase II: BD01_0506.
Step 6: 5-Amino-6-(1-D-ribitylamino)uracil + L-3,4-Dihydroxybutan-2-one 4-phosphate <=> 6,7-Dimethyl-8-(D-ribityl)lumazine. 5-Amino-6-(1-D-ribitylamino)uracil + L-3,4-Dihydroxybutan-2-one 4-phosphate <=> 6,7-Dimethyl-8-(D-ribityl)lumazine + 2 H2O + Orthophosphate (R04457, EC 2.5.1.78). Catalysed by 6,7-dimethyl-8-ribityllumazine synthase: BD01_0507.
Step 7: 6,7-Dimethyl-8-(D-ribityl)lumazine <=> Riboflavin. 2 6,7-Dimethyl-8-(D-ribityl)lumazine <=> Riboflavin + 5-Amino-6-(1-D-ribitylamino)uracil (R00066, EC 2.5.1.9). Catalysed by riboflavin synthase: BD01_0505.
Step 8: Riboflavin <=> FMN. Reaction R00549. No gene is listed for this step.
Step 9: FMN <=> FAD. ATP + FMN <=> Diphosphate + FAD (R00161, EC 2.7.7.2). Catalysed by FAD synthetase: BD01_1620.
